Pathway: Degradation of aromatic compounds - Streptomyces liangshanensis
KEGG pathway slia01220
Organism: Streptomyces liangshanensis (Prokaryotes > Bacteria > Actinomycetota > Streptomyces)
Derived from the reference map by orthology, which does not show that the pathway is active here.
Class: Pathway map

[Xylene degradation, xylene => methylbenzoate (module M00537, partly present)]
1. p-Xylene => 4-Methylbenzyl alcohol. Reaction R05288. No gene is listed for this step.
2. 4-Methylbenzyl alcohol => p-Tolualdehyde. 4-Methylbenzyl alcohol + NAD+ <=> p-Tolualdehyde + NADH + H+ (R05282, EC 1.1.1.90). Catalysed by aryl-alcohol dehydrogenase: HA039_33350.
3. p-Tolualdehyde => Toluate. p-Tolualdehyde + NADP+ + H2O <=> Toluate + NADPH + H+ (R05289, EC 1.2.1.28). Catalysed by benzaldehyde dehydrogenase (NAD): HA039_03320.
4. New starting compound: o-Xylene => 2-Methylbenzyl alcohol. Reaction R05442. No gene is listed for this step.
5. 2-Methylbenzyl alcohol => 2-Methylbenzaldehyde. 2-Methylbenzyl alcohol + NAD+ <=> 2-Methylbenzaldehyde + NADH + H+ (R05348, EC 1.1.1.90). Catalysed by aryl-alcohol dehydrogenase: HA039_33350.
6. 2-Methylbenzaldehyde => o-Toluate. 2-Methylbenzaldehyde + NADP+ + H2O <=> o-Toluate + NADPH + H+ (R05663, EC 1.2.1.28). Catalysed by benzaldehyde dehydrogenase (NAD): HA039_03320.
7. New starting compound: m-Xylene => 3-Methylbenzyl alcohol. Reaction R05443. No gene is listed for this step.
8. 3-Methylbenzyl alcohol => 3-Methylbenzaldehyde. 3-Methylbenzyl alcohol + NAD+ <=> 3-Methylbenzaldehyde + NADH + H+ (R05347, EC 1.1.1.90). Catalysed by aryl-alcohol dehydrogenase: HA039_33350.
9. 3-Methylbenzaldehyde => m-Methylbenzoate. 3-Methylbenzaldehyde + NADP+ + H2O <=> m-Methylbenzoate + NADPH + H+ (R05664, EC 1.2.1.28). Catalysed by benzaldehyde dehydrogenase (NAD): HA039_03320.

[Toluene degradation, toluene => benzoate (module M00538, partly present)]
1. Toluene => Benzyl alcohol. Reaction R02550. No gene is listed for this step.
2. Benzyl alcohol => Benzaldehyde. Benzyl alcohol + NAD+ <=> Benzaldehyde + NADH + H+ (R01763, EC 1.1.1.90). Catalysed by aryl-alcohol dehydrogenase: HA039_33350.
3. Benzaldehyde => Benzoate. Benzaldehyde + NAD+ + H2O <=> Benzoate + NADH + H+ (R01419, EC 1.2.1.28). Catalysed by benzaldehyde dehydrogenase (NAD): HA039_03320.

[Catechol ortho-cleavage, catechol => 3-oxoadipate (module M00568, partly present)]
1. Catechol => cis,cis-Muconate. Catechol + Oxygen <=> cis,cis-Muconate (R00817, EC 1.13.11.1). Catalysed by catechol 1,2-dioxygenase: HA039_02735.
2. cis,cis-Muconate => (S)-5-Oxo-2,5-dihydrofuran-2-acetate. Reaction R06989. No gene is listed for this step.
3. (S)-5-Oxo-2,5-dihydrofuran-2-acetate => 2-Oxo-2,3-dihydrofuran-5-acetate. Reaction R06990. No gene is listed for this step.
4. 2-Oxo-2,3-dihydrofuran-5-acetate => 3-Oxoadipate. 2-Oxo-2,3-dihydrofuran-5-acetate + H2O <=> 3-Oxoadipate (R02991, EC 3.1.1.24). Catalysed by 3-oxoadipate enol-lactonase / 4-carboxymuconolactone decarboxylase: pcaC (HA039_05840).

[Further reactions]
- trans-Cinnamate => cis-3-(3-Carboxyethenyl)-3,5-cyclohexadiene-1,2-diol. trans-Cinnamate + Oxygen + NADH + H+ <=> cis-3-(3-Carboxyethenyl)-3,5-cyclohexadiene-1,2-diol + NAD+ (R06783, EC 1.14.12.19). Catalysed by 3-phenylpropionate/trans-cinnamate dioxygenase ferredoxin reductase component: HA039_24100, HA039_25535; 3-phenylpropionate/trans-cinnamate dioxygenase ferredoxin component: HA039_26450.
- trans-3-Hydroxycinnamate => trans-2,3-Dihydroxycinnamate. trans-3-Hydroxycinnamate + Oxygen + NADH + H+ <=> trans-2,3-Dihydroxycinnamate + H2O + NAD+ (R06787, EC 1.14.13.127). Catalysed by 3-(3-hydroxy-phenyl)propionate hydroxylase: HA039_08365.
- 4-Methylcatechol => 3-Methyl-cis,cis-hexadienedioate. 4-Methylcatechol + Oxygen <=> 3-Methyl-cis,cis-hexadienedioate (R05299, EC 1.13.11.1). Catalysed by catechol 1,2-dioxygenase: HA039_02735.
- 2-Carboxy-2,5-dihydro-5-oxofuran-2-acetate => 2-Oxo-2,3-dihydrofuran-5-acetate. 2-Carboxy-2,5-dihydro-5-oxofuran-2-acetate <=> 2-Oxo-2,3-dihydrofuran-5-acetate + CO2 (R03470, EC 4.1.1.44). Catalysed by 4-carboxymuconolactone decarboxylase: HA039_18935; 3-oxoadipate enol-lactonase / 4-carboxymuconolactone decarboxylase: pcaC.
- 3-Hydroxybenzaldehyde => 3-Hydroxybenzoate. 3-Hydroxybenzaldehyde + NAD+ + H2O <=> 3-Hydroxybenzoate + NADH + H+ (R07667, EC 1.2.1.28). Catalysed by benzaldehyde dehydrogenase (NAD): HA039_03320.
- Phenol => 4-Hydroxybenzoate. 4-Hydroxybenzoate <=> Phenol + CO2 (R01238, EC 4.1.1.61). Catalysed by flavin prenyltransferase: HA039_14060.
- Adipate semialdehyde => Adipate. Adipate semialdehyde + NADP+ + H2O <=> Adipate + NADPH + H+ (R05099, EC 1.2.1.4). Catalysed by NADP-dependent aldehyde dehydrogenase: HA039_26585.
- 3-(3-Hydroxyphenyl)propanoic acid => 3-(2,3-Dihydroxyphenyl)propanoate. 3-(3-Hydroxyphenyl)propanoic acid + Oxygen + NADH + H+ <=> 3-(2,3-Dihydroxyphenyl)propanoate + H2O + NAD+ (R06786, EC 1.14.13.127). Catalysed by 3-(3-hydroxy-phenyl)propionate hydroxylase: HA039_08365.
- Phenylpropanoate => cis-3-(Carboxy-ethyl)-3,5-cyclo-hexadiene-1,2-diol. Phenylpropanoate + Oxygen + NADH + H+ <=> cis-3-(Carboxy-ethyl)-3,5-cyclo-hexadiene-1,2-diol + NAD+ (R06782, EC 1.14.12.19). Catalysed by 3-phenylpropionate/trans-cinnamate dioxygenase ferredoxin reductase component: HA039_24100, HA039_25535; 3-phenylpropionate/trans-cinnamate dioxygenase ferredoxin component: HA039_26450.
- 1-Hydroxymethylnaphthalene => 1-Naphthaldehyde. 1-Hydroxymethylnaphthalene + NAD+ <=> 1-Naphthaldehyde + NADH + H+ (R06917, EC 1.1.1.1). Catalysed by S-(hydroxymethyl)glutathione dehydrogenase / alcohol dehydrogenase: HA039_27520; alcohol dehydrogenase, propanol-preferring: HA039_05845.
- (2-Naphthyl)methanol => 2-Naphthaldehyde. (2-Naphthyl)methanol + NAD+ <=> 2-Naphthaldehyde + NADH + H+ (R06927, EC 1.1.1.1). Catalysed by S-(hydroxymethyl)glutathione dehydrogenase / alcohol dehydrogenase: HA039_27520; alcohol dehydrogenase, propanol-preferring: HA039_05845.
